A KEGG organism pathway
Organism: Burkholderia ambifaria AMMD (Prokaryotes > Bacteria > Betaproteobacteria > Burkholderia)
Derived from the reference map by orthology, which does not show that the pathway is active here.

## Reaction sequence 1
Step 1: beta-D-Glucose 6-phosphate => D-Glucono-1,5-lactone 6-phosphate. beta-D-Glucose 6-phosphate + NADP+ <=> D-Glucono-1,5-lactone 6-phosphate + NADPH + H+ (R02736, EC 1.1.1.363, 1.1.1.49). Catalysed by glucose-6-phosphate 1-dehydrogenase: Bamb_0827, Bamb_4748. Alternatively: beta-D-Glucose 6-phosphate + NAD+ <=> D-Glucono-1,5-lactone 6-phosphate + NADH + H+ (R10907, EC 1.1.1.363). Catalysed by glucose-6-phosphate 1-dehydrogenase: Bamb_0827, Bamb_4748.
Step 2: D-Glucono-1,5-lactone 6-phosphate => 6-Phospho-D-gluconate. D-Glucono-1,5-lactone 6-phosphate + H2O <=> 6-Phospho-D-gluconate (R02035, EC 3.1.1.31). Catalysed by 6-phosphogluconolactonase: Bamb_0826; 6-phosphogluconolactonase: Bamb_2221, Bamb_2361, Bamb_6126.
Step 3: 6-Phospho-D-gluconate => D-Ribulose 5-phosphate. 6-Phospho-D-gluconate + NADP+ <=> D-Ribulose 5-phosphate + CO2 + NADPH + H+ (R01528, EC 1.1.1.44). Catalysed by 6-phosphogluconate dehydrogenase: Bamb_3285. Alternatively: 6-Phospho-D-gluconate + NAD+ <=> D-Ribulose 5-phosphate + CO2 + NADH + H+ (R10221, EC 1.1.1.343). Catalysed by 6-phosphogluconate dehydrogenase: Bamb_3285.
Step 4: D-Ribulose 5-phosphate <=> D-Xylulose 5-phosphate (R01529, EC 5.1.3.1). Catalysed by ribulose-phosphate 3-epimerase: Bamb_0441.
Step 5: From the product of step 3: D-Ribulose 5-phosphate <=> D-Ribose 5-phosphate. D-Ribose 5-phosphate <=> D-Ribulose 5-phosphate (R01056, EC 5.3.1.6). Catalysed by ribose 5-phosphate isomerase A: Bamb_1450.
Step 6: D-Ribose 5-phosphate + D-Xylulose 5-phosphate <=> Sedoheptulose 7-phosphate + D-Glyceraldehyde 3-phosphate. Sedoheptulose 7-phosphate + D-Glyceraldehyde 3-phosphate <=> D-Ribose 5-phosphate + D-Xylulose 5-phosphate (R01641, EC 2.2.1.1). Catalysed by transketolase: Bamb_0538, Bamb_4411, Bamb_4412.
Step 7: Sedoheptulose 7-phosphate + D-Glyceraldehyde 3-phosphate <=> D-Erythrose 4-phosphate + D-Fructose 6-phosphate (R08575, EC 2.2.1.2). Catalysed by transaldolase: Bamb_2374.
Step 8: D-Erythrose 4-phosphate + D-Xylulose 5-phosphate <=> D-Fructose 6-phosphate + D-Glyceraldehyde 3-phosphate. D-Fructose 6-phosphate + D-Glyceraldehyde 3-phosphate <=> D-Erythrose 4-phosphate + D-Xylulose 5-phosphate (R01067, EC 2.2.1.1). Catalysed by transketolase: Bamb_0538, Bamb_4411, Bamb_4412.
Step 9: D-Fructose 6-phosphate <=> alpha-D-Glucose 6-phosphate. alpha-D-Glucose 6-phosphate <=> D-Fructose 6-phosphate (R13199, EC 5.3.1.9). Catalysed by glucose-6-phosphate isomerase: Bamb_1905.
Step 10: alpha-D-Glucose 6-phosphate <=> beta-D-Glucose 6-phosphate (R02739, EC 5.3.1.9). Catalysed by glucose-6-phosphate isomerase: Bamb_1905.

## Reaction sequence 2
Step 1: Acetyl-CoA + Oxaloacetate <=> Citrate. Citrate + CoA <=> Acetyl-CoA + H2O + Oxaloacetate (R00351, EC 2.3.3.1, 2.3.3.5). Catalysed by citrate synthase: Bamb_2582, Bamb_3316, Bamb_6374; 2-methylcitrate synthase: Bamb_4841.
Step 2: Citrate => Isocitrate. Citrate <=> cis-Aconitate + H2O (R01325, EC 4.2.1.3). Catalysed by aconitate hydratase: Bamb_3305; aconitate hydratase 2 / 2-methylisocitrate dehydratase: Bamb_5692. Then: Isocitrate <=> cis-Aconitate + H2O (R01900, EC 4.2.1.3). Catalysed by aconitate hydratase: Bamb_3305; aconitate hydratase 2 / 2-methylisocitrate dehydratase: Bamb_5692. Alternatively: Citrate <=> Isocitrate (R01324, EC 4.2.1.3). Catalysed by aconitate hydratase: Bamb_3305; aconitate hydratase 2 / 2-methylisocitrate dehydratase: Bamb_5692.
Step 3: Isocitrate => 2-Oxoglutarate. Isocitrate + NADP+ <=> Oxalosuccinate + NADPH + H+ (R01899, EC 1.1.1.42). Catalysed by isocitrate dehydrogenase: Bamb_2571, Bamb_2572. Then: Oxalosuccinate <=> 2-Oxoglutarate + CO2 (R00268, EC 1.1.1.42). Catalysed by isocitrate dehydrogenase: Bamb_2571, Bamb_2572. Alternatively: Isocitrate + NADP+ <=> 2-Oxoglutarate + CO2 + NADPH + H+ (R00267, EC 1.1.1.42). Catalysed by isocitrate dehydrogenase: Bamb_2571, Bamb_2572.
Step 4: 2-Oxoglutarate + Enzyme N6-(lipoyl)lysine => [Dihydrolipoyllysine-residue succinyltransferase] S-succinyldihydrolipoyllysine. 2-Oxoglutarate + Thiamin diphosphate <=> 3-Carboxy-1-hydroxypropyl-ThPP + CO2 (R00621, EC 1.2.4.2). Catalysed by 2-oxoglutarate dehydrogenase E1 component: Bamb_1390. Then: 3-Carboxy-1-hydroxypropyl-ThPP + Enzyme N6-(lipoyl)lysine <=> [Dihydrolipoyllysine-residue succinyltransferase] S-succinyldihydrolipoyllysine + Thiamin diphosphate (R03316, EC 1.2.4.2). Catalysed by 2-oxoglutarate dehydrogenase E1 component: Bamb_1390. Alternatively: 2-Oxoglutarate + Enzyme N6-(lipoyl)lysine <=> [Dihydrolipoyllysine-residue succinyltransferase] S-succinyldihydrolipoyllysine + CO2 (R01700, EC 1.2.4.2). Catalysed by 2-oxoglutarate dehydrogenase E1 component: Bamb_1390.
Step 5: [Dihydrolipoyllysine-residue succinyltransferase] S-succinyldihydrolipoyllysine => Succinyl-CoA + Enzyme N6-(dihydrolipoyl)lysine. Succinyl-CoA + Enzyme N6-(dihydrolipoyl)lysine <=> CoA + [Dihydrolipoyllysine-residue succinyltransferase] S-succinyldihydrolipoyllysine (R02570, EC 2.3.1.61). Catalysed by 2-oxoglutarate dehydrogenase E2 component (dihydrolipoamide succinyltransferase): Bamb_1391.
Step 6: Enzyme N6-(dihydrolipoyl)lysine => Enzyme N6-(lipoyl)lysine. Enzyme N6-(dihydrolipoyl)lysine + NAD+ <=> Enzyme N6-(lipoyl)lysine + NADH + H+ (R07618, EC 1.8.1.4). Catalysed by dihydrolipoyl dehydrogenase: Bamb_1126, Bamb_1392, Bamb_1974, Bamb_2172, Bamb_6503.
Step 7: Succinyl-CoA <=> Succinate. ATP + Succinate + CoA <=> ADP + Orthophosphate + Succinyl-CoA (R00405, EC 6.2.1.5). Catalysed by succinyl-CoA synthetase alpha subunit: Bamb_2695; succinyl-CoA synthetase beta subunit: Bamb_2696. Alternatively: Succinyl-CoA + Acetate <=> Acetyl-CoA + Succinate (R10343, EC 2.8.3.18). Catalysed by succinyl-CoA:acetate CoA-transferase: Bamb_3540.
Step 8: Succinate <=> Fumarate. Quinone + Succinate <=> Hydroquinone + Fumarate (R02164, EC 1.3.5.1). Catalysed by succinate dehydrogenase flavoprotein subunit: Bamb_3313; succinate dehydrogenase iron-sulfur subunit: Bamb_3314; succinate dehydrogenase cytochrome b subunit: Bamb_3311; succinate dehydrogenase membrane anchor subunit: Bamb_3312.
Step 9: Fumarate <=> (S)-Malate. (S)-Malate <=> Fumarate + H2O (R01082, EC 4.2.1.2). Catalysed by fumarate hydratase, class I: Bamb_2233; fumarate hydratase, class II: Bamb_0966.
Step 10: (S)-Malate => Oxaloacetate. (S)-Malate + NAD+ <=> Oxaloacetate + NADH + H+ (R00342, EC 1.1.1.37). Catalysed by malate dehydrogenase: Bamb_3309. Alternatively: (S)-Malate + Quinone <=> Oxaloacetate + Hydroquinone (R00361, EC 1.1.5.4). Catalysed by malate dehydrogenase (quinone): Bamb_5100.

## Reaction sequence 3
Step 1: Oxaloacetate + Propanoyl-CoA <=> 2-Methylcitrate. 2-Methylcitrate + CoA <=> Propanoyl-CoA + Oxaloacetate + H2O (R00931, EC 2.3.3.5). Catalysed by 2-methylcitrate synthase: Bamb_4841.
Step 2: 2-Methylcitrate => 2-Methyl-trans-aconitate. 2-Methylcitrate <=> 2-Methyl-trans-aconitate + H2O (R11263, EC 4.2.1.117). Catalysed by 2-methylcitrate dehydratase (2-methyl-trans-aconitate forming): Bamb_4840.
Step 3: 2-Methyl-trans-aconitate <=> (Z)-But-2-ene-1,2,3-tricarboxylate (R11264, EC 5.3.3.-). Catalysed by 2-methylaconitate isomerase: Bamb_4839.
  Alternative to steps 2-3: 2-Methylcitrate => (Z)-But-2-ene-1,2,3-tricarboxylate. 2-Methylcitrate <=> (Z)-But-2-ene-1,2,3-tricarboxylate + H2O (R04424, EC 4.2.1.79). Catalysed by 2-methylcitrate dehydratase: Bamb_3306.
Step 4: (Z)-But-2-ene-1,2,3-tricarboxylate <=> (2S,3R)-3-Hydroxybutane-1,2,3-tricarboxylate. (2S,3R)-3-Hydroxybutane-1,2,3-tricarboxylate <=> (Z)-But-2-ene-1,2,3-tricarboxylate + H2O (R04425, EC 4.2.1.99). Catalysed by aconitate hydratase 2 / 2-methylisocitrate dehydratase: Bamb_5692; aconitate hydratase A / 2-methylisocitrate dehydratase: Bamb_3305.
Step 5: (2S,3R)-3-Hydroxybutane-1,2,3-tricarboxylate <=> Succinate. (2S,3R)-3-Hydroxybutane-1,2,3-tricarboxylate <=> Pyruvate + Succinate (R00409, EC 4.1.3.30). Catalysed by isocitrate/methylisocitrate lyase: Bamb_2080, Bamb_3879; methylisocitrate lyase: Bamb_4842.
Step 6: Succinate <=> Fumarate. Reaction R02164 (Bamb_3313, Bamb_3314, Bamb_3311, Bamb_3312), as in step 8 of reaction sequence 2.
Step 7: Fumarate <=> (S)-Malate. Reaction R01082 (Bamb_2233, Bamb_0966), as in step 9 of reaction sequence 2.
Step 8: (S)-Malate => Oxaloacetate. Reaction R00342 (Bamb_3309), as in step 10 of reaction sequence 2. Alternatively: Reaction R00361 (Bamb_5100), as in step 10 of reaction sequence 2.

## Reaction sequence 4
Step 1: Glycerone phosphate <=> D-Glyceraldehyde 3-phosphate. D-Glyceraldehyde 3-phosphate <=> Glycerone phosphate (R01015, EC 5.3.1.1). Catalysed by triosephosphate isomerase (TIM): Bamb_2289.
Step 2: D-Glyceraldehyde 3-phosphate <=> 3-Phospho-D-glyceroyl phosphate. D-Glyceraldehyde 3-phosphate + Orthophosphate + NAD+ <=> 3-Phospho-D-glyceroyl phosphate + NADH + H+ (R01061, EC 1.2.1.12). Catalysed by glyceraldehyde 3-phosphate dehydrogenase (phosphorylating): Bamb_0539.
Step 3: 3-Phospho-D-glyceroyl phosphate <=> 3-Phospho-D-glycerate. ATP + 3-Phospho-D-glycerate <=> ADP + 3-Phospho-D-glyceroyl phosphate (R01512, EC 2.7.2.3). Catalysed by phosphoglycerate kinase: Bamb_2675.
Step 4: 3-Phospho-D-glycerate <=> 2-Phospho-D-glycerate. 2-Phospho-D-glycerate <=> 3-Phospho-D-glycerate (R01518, EC 5.4.2.11). Catalysed by 2,3-bisphosphoglycerate-dependent phosphoglycerate mutase: Bamb_2912; 2,3-bisphosphoglycerate-dependent phosphoglycerate mutase: Bamb_0579.
Step 5: 2-Phospho-D-glycerate <=> Phosphoenolpyruvate. 2-Phospho-D-glycerate <=> Phosphoenolpyruvate + H2O (R00658, EC 4.2.1.11). Catalysed by enolase 1/2/3: Bamb_2144.
Step 6: Phosphoenolpyruvate => Pyruvate. ATP + Pyruvate <=> ADP + Phosphoenolpyruvate (R00200, EC 2.7.1.40). Catalysed by pyruvate kinase: Bamb_2674.

## Reaction sequence 5
Step 1: Acetyl-CoA + Oxaloacetate <=> Citrate. Reaction R00351 (Bamb_2582, Bamb_3316, Bamb_6374, Bamb_4841), as in step 1 of reaction sequence 2.
Step 2: Citrate => cis-Aconitate. Reaction R01325 (Bamb_3305, Bamb_5692), as in step 2 of reaction sequence 2.
Step 3: cis-Aconitate => Isocitrate. Reaction R01900 (Bamb_3305, Bamb_5692), as in step 2 of reaction sequence 2.
Step 4: Isocitrate => Glyoxylate. Isocitrate <=> Succinate + Glyoxylate (R00479, EC 4.1.3.1). Catalysed by isocitrate/methylisocitrate lyase: Bamb_2080, Bamb_3879.
Step 5: Acetyl-CoA + Glyoxylate <=> (S)-Malate. (S)-Malate + CoA <=> Acetyl-CoA + H2O + Glyoxylate (R00472, EC 2.3.3.9). Catalysed by malate synthase: Bamb_2084, Bamb_4942.
Step 6: (S)-Malate <=> Oxaloacetate. Reaction R00342 (Bamb_3309), as in step 10 of reaction sequence 2.

## Reaction sequence 6
Step 1: beta-D-Glucose 6-phosphate => D-Glucono-1,5-lactone 6-phosphate. Reaction R02736 (Bamb_0827, Bamb_4748), as in step 1 of reaction sequence 1.
Step 2: D-Glucono-1,5-lactone 6-phosphate => 6-Phospho-D-gluconate. Reaction R02035 (Bamb_0826, Bamb_2221, Bamb_2361, Bamb_6126), as in step 2 of reaction sequence 1.
Step 3: 6-Phospho-D-gluconate => 2-Dehydro-3-deoxy-6-phospho-D-gluconate. 6-Phospho-D-gluconate <=> 2-Dehydro-3-deoxy-6-phospho-D-gluconate + H2O (R02036, EC 4.2.1.12). Catalysed by phosphogluconate dehydratase: Bamb_0555.
Step 4: 2-Dehydro-3-deoxy-6-phospho-D-gluconate <=> D-Glyceraldehyde 3-phosphate + Pyruvate (R05605, EC 4.1.2.14). Catalysed by 2-dehydro-3-deoxyphosphogluconate aldolase / (4S)-4-hydroxy-2-oxoglutarate aldolase: Bamb_0556.

## Reaction sequence 7
Step 1: Glycine + Lipoylprotein <=> [Protein]-S8-aminomethyldihydrolipoyllysine + CO2 (R03425, EC 1.4.4.2). Catalysed by glycine cleavage system P protein (glycine dehydrogenase): Bamb_0131.
Step 2: [Protein]-S8-aminomethyldihydrolipoyllysine + Tetrahydrofolate <=> Dihydrolipoylprotein + 5,10-Methylenetetrahydrofolate + Ammonia (R04125, EC 2.1.2.10). Catalysed by glycine cleavage system T protein (aminomethyltransferase): Bamb_0133.
Step 3: Dihydrolipoylprotein => Lipoylprotein. Dihydrolipoylprotein + NAD+ <=> Lipoylprotein + NADH + H+ (R03815, EC 1.8.1.4). Catalysed by dihydrolipoyl dehydrogenase: Bamb_1126, Bamb_1392, Bamb_1974, Bamb_2172, Bamb_6503.
Step 4: From the substrate of step 2: Glycine + Tetrahydrofolate => Ammonia + 5,10-Methylenetetrahydrofolate. Glycine + Tetrahydrofolate + NAD+ <=> 5,10-Methylenetetrahydrofolate + Ammonia + CO2 + NADH + H+ (R01221, EC 1.4.1.27). Catalysed by glycine cleavage system P protein (glycine dehydrogenase): Bamb_0131; dihydrolipoyl dehydrogenase: Bamb_1126, Bamb_1392, Bamb_1974, Bamb_2172, Bamb_6503; glycine cleavage system T protein (aminomethyltransferase): Bamb_0133; glycine cleavage system H protein: Bamb_0132.

## Reaction sequence 8
Step 1: 3-Phospho-D-glycerate => 3-Phosphonooxypyruvate. 3-Phospho-D-glycerate + NAD+ <=> 3-Phosphonooxypyruvate + NADH + H+ (R01513, EC 1.1.1.95). Catalysed by D-3-phosphoglycerate dehydrogenase / 2-oxoglutarate reductase: Bamb_3187.
Step 2: 3-Phosphonooxypyruvate => O-Phospho-L-serine. O-Phospho-L-serine + 2-Oxoglutarate <=> 3-Phosphonooxypyruvate + L-Glutamate (R04173, EC 2.6.1.52). Catalysed by phosphoserine aminotransferase: Bamb_0918.
Step 3: O-Phospho-L-serine => L-Serine. O-Phospho-L-serine + H2O <=> L-Serine + Orthophosphate (R00582, EC 3.1.3.3). Catalysed by phosphoserine phosphatase: Bamb_1718.

## Reaction sequence 9
Step 1: L-Serine => O-Acetyl-L-serine. L-Serine + Acetyl-CoA <=> O-Acetyl-L-serine + CoA (R00586, EC 2.3.1.30). Catalysed by serine O-acetyltransferase: Bamb_2118, Bamb_5012.
Step 2: O-Acetyl-L-serine + Hydrogen sulfide => L-Cysteine. O-Acetyl-L-serine + Hydrogen sulfide <=> L-Cysteine + Acetate (R00897, EC 2.5.1.47). Catalysed by cysteine synthase: Bamb_6440.

## Reaction sequence 10
Step 1: Acetyl-CoA <=> Acetyl phosphate. Acetyl-CoA + Orthophosphate <=> CoA + Acetyl phosphate (R00230, EC 2.3.1.8). Catalysed by phosphate acetyltransferase: Bamb_3821.
Step 2: Acetyl phosphate <=> Acetate. ATP + Acetate <=> ADP + Acetyl phosphate (R00315, EC 2.7.2.1). Catalysed by acetate kinase: Bamb_3816.

## Reaction sequence 11
Step 1: (S)-Malate <=> Pyruvate + CO2. (S)-Malate + NADP+ <=> Pyruvate + CO2 + NADPH + H+ (R00216, EC 1.1.1.40). Catalysed by malate dehydrogenase (oxaloacetate-decarboxylating)(NADP+): Bamb_0237, Bamb_0532, Bamb_4462.
Step 2: Pyruvate => Phosphoenolpyruvate. ATP + Pyruvate + Orthophosphate <=> AMP + Phosphoenolpyruvate + Diphosphate (R00206, EC 2.7.9.1). Catalysed by pyruvate, orthophosphate dikinase: Bamb_6226.

## Reaction sequence 12 (genes listed for only part of it)
Step 1: CO2 + D-Ribulose 1,5-bisphosphate => 3-Phospho-D-glycerate. Reaction R00024. No gene is listed for this step.
Step 2: 3-Phospho-D-glycerate <=> 3-Phospho-D-glyceroyl phosphate. Reaction R01512 (Bamb_2675), as in step 3 of reaction sequence 4.
Step 3: 3-Phospho-D-glyceroyl phosphate <=> D-Glyceraldehyde 3-phosphate. Reaction R01061 (Bamb_0539), as in step 2 of reaction sequence 4.
Step 4: D-Glyceraldehyde 3-phosphate <=> Glycerone phosphate. Reaction R01015 (Bamb_2289), as in step 1 of reaction sequence 4.
Step 5: D-Glyceraldehyde 3-phosphate + Glycerone phosphate <=> D-Fructose 1,6-bisphosphate. D-Fructose 1,6-bisphosphate <=> Glycerone phosphate + D-Glyceraldehyde 3-phosphate (R01068, EC 4.1.2.13). Catalysed by fructose-bisphosphate aldolase, class II: Bamb_2673.
Step 6: D-Fructose 1,6-bisphosphate => D-Fructose 6-phosphate. D-Fructose 1,6-bisphosphate + H2O <=> D-Fructose 6-phosphate + Orthophosphate (R00762, EC 3.1.3.11). Catalysed by fructose-1,6-bisphosphatase I: Bamb_0877.
Step 7: D-Fructose 6-phosphate + D-Glyceraldehyde 3-phosphate <=> D-Erythrose 4-phosphate + D-Xylulose 5-phosphate. Reaction R01067 (Bamb_0538, Bamb_4411, Bamb_4412), as in step 8 of reaction sequence 1.
Step 8: D-Erythrose 4-phosphate + Glycerone phosphate => Sedoheptulose 1,7-bisphosphate. Sedoheptulose 1,7-bisphosphate <=> Glycerone phosphate + D-Erythrose 4-phosphate (R01829, EC 4.1.2.13). Catalysed by fructose-bisphosphate aldolase, class II: Bamb_2673.
Step 9: From the product of step 7: D-Erythrose 4-phosphate + D-Fructose 6-phosphate <=> Sedoheptulose 7-phosphate + D-Glyceraldehyde 3-phosphate. Reaction R08575 (Bamb_2374), as in step 7 of reaction sequence 1.
Step 10: From the product of step 8: Sedoheptulose 1,7-bisphosphate => Sedoheptulose 7-phosphate. Reaction R01845. No gene is listed for this step.
Step 11: Sedoheptulose 7-phosphate + D-Glyceraldehyde 3-phosphate <=> D-Ribose 5-phosphate + D-Xylulose 5-phosphate. Reaction R01641 (Bamb_0538, Bamb_4411, Bamb_4412), as in step 6 of reaction sequence 1.
Step 12: D-Ribose 5-phosphate <=> D-Ribulose 5-phosphate. Reaction R01056 (Bamb_1450), as in step 5 of reaction sequence 1.
Step 13: From the product of step 11: D-Xylulose 5-phosphate <=> D-Ribulose 5-phosphate. Reaction R01529 (Bamb_0441), as in step 4 of reaction sequence 1.
Step 14: D-Ribulose 5-phosphate => D-Ribulose 1,5-bisphosphate. Reaction R01523. No gene is listed for this step.

## Reaction sequence 13 (genes listed for only part of it)
Step 1: Acetyl-CoA <=> Pyruvate. Reaction R01196 or R10866. No gene is listed for this step.
Step 2: Pyruvate => Phosphoenolpyruvate. ATP + Pyruvate + H2O <=> AMP + Phosphoenolpyruvate + Orthophosphate (R00199, EC 2.7.9.2). Catalysed by pyruvate, water dikinase: Bamb_2035. Alternatively: Reaction R00206 (Bamb_6226), as in step 2 of reaction sequence 11.
Step 3: Phosphoenolpyruvate => Oxaloacetate. Orthophosphate + Oxaloacetate <=> H2O + Phosphoenolpyruvate + CO2 (R00345, EC 4.1.1.31). Catalysed by phosphoenolpyruvate carboxylase: Bamb_2469.
  Alternative to steps 2-3: Pyruvate => Oxaloacetate. ATP + Pyruvate + HCO3- <=> ADP + Orthophosphate + Oxaloacetate (R00344, EC 6.4.1.1). Catalysed by pyruvate carboxylase: Bamb_5754.
Step 4: Oxaloacetate <=> (S)-Malate. Reaction R00342 (Bamb_3309), as in step 10 of reaction sequence 2.
Step 5: (S)-Malate <=> Fumarate. Reaction R01082 (Bamb_2233, Bamb_0966), as in step 9 of reaction sequence 2.
Step 6: Fumarate <=> Succinate. Reaction R02164 (Bamb_3313, Bamb_3314, Bamb_3311, Bamb_3312), as in step 8 of reaction sequence 2.
Step 7: Succinate <=> Succinyl-CoA. Reaction R00405 (Bamb_2695, Bamb_2696), as in step 7 of reaction sequence 2.
Step 8: Succinyl-CoA <=> 2-Oxoglutarate. Reaction R01197. No gene is listed for this step.
Step 9: 2-Oxoglutarate <=> Isocitrate. Reaction R00267 (Bamb_2571, Bamb_2572), as in step 3 of reaction sequence 2.
Step 10: Isocitrate => cis-Aconitate. Reaction R01900 (Bamb_3305, Bamb_5692), as in step 2 of reaction sequence 2.
Step 11: cis-Aconitate => Citrate. Reaction R01325 (Bamb_3305, Bamb_5692), as in step 2 of reaction sequence 2.
Step 12: Citrate => (3S)-Citryl-CoA. Reaction R01322. No gene is listed for this step.
Step 13: (3S)-Citryl-CoA => Oxaloacetate + Acetyl-CoA. Reaction R00354. No gene is listed for this step.

## Further reactions
  Acetyl-CoA => Malonyl-CoA. ATP + Acetyl-CoA + HCO3- <=> ADP + Orthophosphate + Malonyl-CoA (R00742, EC 6.4.1.2). Catalysed by acetyl-CoA carboxylase, biotin carboxylase subunit: Bamb_0506; acetyl-CoA carboxylase carboxyl transferase subunit alpha: Bamb_2111; acetyl-CoA carboxylase carboxyl transferase subunit beta: Bamb_3351; acetyl-CoA carboxylase biotin carboxyl carrier protein: Bamb_0507.
  3-Methylfumaryl-CoA => (3S)-Citramalyl-CoA. 3-Methylfumaryl-CoA + H2O <=> (3S)-Citramalyl-CoA (R09282, EC 4.2.1.153). Catalysed by 3-methylfumaryl-CoA hydratase: Bamb_6271.
  (S)-3-Hydroxybutanoyl-CoA <=> Acetoacetyl-CoA. (S)-3-Hydroxybutanoyl-CoA + NAD+ <=> Acetoacetyl-CoA + NADH + H+ (R01975, EC 1.1.1.35). Catalysed by 3-hydroxyacyl-CoA dehydrogenase: Bamb_1894, Bamb_2772, Bamb_2934.
  Acetoacetyl-CoA <=> Acetyl-CoA. 2 Acetyl-CoA <=> CoA + Acetoacetyl-CoA (R00238, EC 2.3.1.16, 2.3.1.9). Catalysed by acetyl-CoA C-acetyltransferase: Bamb_1728, Bamb_1892, Bamb_2824, Bamb_5771, Bamb_5969.
  Acetoacetyl-CoA <=> (R)-3-Hydroxybutanoyl-CoA. (R)-3-Hydroxybutanoyl-CoA + NADP+ <=> Acetoacetyl-CoA + NADPH + H+ (R01977, EC 1.1.1.36). Catalysed by acetoacetyl-CoA reductase: Bamb_1727, Bamb_2823, Bamb_3819.
  (R)-3-Hydroxybutanoyl-CoA <=> Crotonoyl-CoA. (R)-3-Hydroxybutanoyl-CoA <=> Crotonoyl-CoA + H2O (R03027, EC 4.2.1.55). Catalysed by 3-hydroxybutyryl-CoA dehydratase: Bamb_6218.
  Crotonoyl-CoA => (2S)-Ethylmalonyl-CoA. (2S)-Ethylmalonyl-CoA + NADP+ <=> Crotonoyl-CoA + CO2 + NADPH + H+ (R09291, EC 1.3.1.85). Catalysed by crotonyl-CoA carboxylase/reductase: Bamb_6221.
  alpha-D-Glucose => alpha-D-Glucose 6-phosphate. ATP + alpha-D-Glucose <=> ADP + alpha-D-Glucose 6-phosphate (R01786, EC 2.7.1.2). Catalysed by glucokinase: Bamb_0825.
  Hydrogen peroxide => Oxygen. 2 Hydrogen peroxide <=> Oxygen + 2 H2O (R00009, EC 1.11.1.6). Catalysed by catalase: Bamb_0007, Bamb_5612.
  Glycine => L-Serine. 5,10-Methylenetetrahydrofolate + Glycine + H2O <=> Tetrahydrofolate + L-Serine (R00945, EC 2.1.2.1). Catalysed by glycine hydroxymethyltransferase: Bamb_0683, Bamb_4497, Bamb_5200, Bamb_5759.
  Acetate => Acetyl-CoA. ATP + Acetate + CoA <=> AMP + Diphosphate + Acetyl-CoA (R00235, EC 6.2.1.1). Catalysed by acetyl-CoA synthetase: Bamb_1201, Bamb_2230, Bamb_4384, Bamb_5971, Bamb_6158.
  10-Formyltetrahydrofolate => 5,10-Methenyltetrahydrofolate. 5,10-Methenyltetrahydrofolate + H2O <=> 10-Formyltetrahydrofolate + H+ (R01655, EC 3.5.4.9). Catalysed by methylenetetrahydrofolate dehydrogenase (NADP+) / methenyltetrahydrofolate cyclohydrolase: Bamb_2177.
  5,10-Methenyltetrahydrofolate => 5,10-Methylenetetrahydrofolate. 5,10-Methylenetetrahydrofolate + NADP+ <=> 5,10-Methenyltetrahydrofolate + NADPH (R01220, EC 1.5.1.5). Catalysed by methylenetetrahydrofolate dehydrogenase (NADP+) / methenyltetrahydrofolate cyclohydrolase: Bamb_2177.
  5,10-Methylenetetrahydrofolate => 5-Methyltetrahydrofolate. 5-Methyltetrahydrofolate + NAD+ <=> 5,10-Methylenetetrahydrofolate + NADH + H+ (R07168, EC 1.5.1.54). Catalysed by methylenetetrahydrofolate reductase (NADH): Bamb_0188.
  Propanoyl-CoA => Propenoyl-CoA. Propanoyl-CoA + Oxygen <=> Propenoyl-CoA + Hydrogen peroxide (R12356, EC 1.3.3.6). Catalysed by acyl-CoA oxidase: Bamb_6234.
  3-Oxopropanoate => Acetyl-CoA. 3-Oxopropanoate + CoA + NAD+ <=> Acetyl-CoA + CO2 + NADH + H+ (R00705, EC 1.2.1.18, 1.2.1.27). Catalysed by malonate-semialdehyde dehydrogenase (acetylating) / methylmalonate-semialdehyde dehydrogenase: Bamb_1312, Bamb_3442, Bamb_3730, Bamb_4383.
  3-Oxopropanoate => Acetyl-CoA. 3-Oxopropanoate + CoA + NADP+ <=> Acetyl-CoA + CO2 + NADPH + H+ (R00706, EC 1.2.1.18). Catalysed by malonate-semialdehyde dehydrogenase (acetylating) / methylmalonate-semialdehyde dehydrogenase: Bamb_1312, Bamb_3442, Bamb_3730, Bamb_4383.
  2-Dehydro-3-deoxy-D-gluconate => 2-Dehydro-3-deoxy-6-phospho-D-gluconate. ATP + 2-Dehydro-3-deoxy-D-gluconate <=> ADP + 2-Dehydro-3-deoxy-6-phospho-D-gluconate (R01541, EC 2.7.1.45). Catalysed by 2-dehydro-3-deoxygluconokinase: Bamb_1654, Bamb_1721.
  D-Ribose 5-phosphate <=> 5-Phospho-alpha-D-ribose 1-diphosphate. ATP + D-Ribose 5-phosphate <=> AMP + 5-Phospho-alpha-D-ribose 1-diphosphate (R01049, EC 2.7.6.1). Catalysed by ribose-phosphate pyrophosphokinase: Bamb_2862.
  2-Oxoglutarate <=> L-Glutamate. L-Glutamate + NADP+ + H2O <=> 2-Oxoglutarate + Ammonia + NADPH + H+ (R00248, EC 1.4.1.3). Catalysed by glutamate dehydrogenase (NAD(P)+): Bamb_0563.
  Pyruvate => Acetyl-CoA. Pyruvate + CoA + NAD+ <=> Acetyl-CoA + CO2 + NADH + H+ (R00209, EC 1.2.1.104). Catalysed by pyruvate dehydrogenase E1 component: Bamb_2174, Bamb_6501; dihydrolipoyl dehydrogenase: Bamb_1126, Bamb_1392, Bamb_1974, Bamb_2172, Bamb_6503; pyruvate dehydrogenase E2 component (dihydrolipoyllysine-residue acetyltransferase): Bamb_1775, Bamb_2173, Bamb_6502.
  Crotonoyl-CoA => Butanoyl-CoA. Butanoyl-CoA + NAD+ <=> Crotonoyl-CoA + NADH + H+ (R01171, EC 1.3.1.44). Catalysed by enoyl-[acyl-carrier protein] reductase / trans-2-enoyl-CoA reductase (NAD+): Bamb_4797.
  Butanoyl-CoA => Crotonoyl-CoA. Butanoyl-CoA + FAD <=> FADH2 + Crotonoyl-CoA (R01175, EC 1.3.3.6). Catalysed by acyl-CoA oxidase: Bamb_6234.
  (S)-3-Hydroxybutanoyl-CoA <=> Acetoacetyl-CoA. (S)-3-Hydroxybutanoyl-CoA + NADP+ <=> Acetoacetyl-CoA + NADPH + H+ (R01976, EC 1.1.1.157). Catalysed by 3-hydroxybutyryl-CoA dehydrogenase: Bamb_3960, Bamb_5363, Bamb_5770.
  D-Glyceraldehyde 3-phosphate => 3-Phospho-D-glycerate. D-Glyceraldehyde 3-phosphate + NADP+ + H2O <=> 3-Phospho-D-glycerate + NADPH + H+ (R01058, EC 1.2.1.9). Catalysed by glyceraldehyde-3-phosphate dehydrogenase (NADP+): Bamb_5240.
  2-Oxoglutarate => Succinyl-CoA. 2-Oxoglutarate + CoA + NAD+ <=> Succinyl-CoA + CO2 + NADH + H+ (R08549, EC 1.2.1.105). Catalysed by 2-oxoglutarate dehydrogenase E1 component: Bamb_1390; dihydrolipoyl dehydrogenase: Bamb_1126, Bamb_1392, Bamb_1974, Bamb_2172, Bamb_6503; 2-oxoglutarate dehydrogenase E2 component (dihydrolipoamide succinyltransferase): Bamb_1391.
  alpha-D-Glucose 6-phosphate <=> beta-D-Fructose 6-phosphate (R02740, EC 5.3.1.9). Catalysed by glucose-6-phosphate isomerase: Bamb_1905.
  L-Serine => Ammonia + Pyruvate. L-Serine <=> Pyruvate + Ammonia (R00220, EC 4.3.1.17, 4.3.1.19). Catalysed by L-serine dehydratase: Bamb_0129, Bamb_4547; threonine dehydratase: Bamb_1934, Bamb_2787, Bamb_6018; L-serine/L-threonine ammonia-lyase: Bamb_1136.
  Formate => CO2. Formate + NAD+ <=> H+ + CO2 + NADH (R00519, EC 1.17.1.9). Catalysed by formate dehydrogenase major subunit: Bamb_0895, Bamb_3376, Bamb_3377; formate dehydrogenase iron-sulfur subunit: Bamb_0896, Bamb_3378; formate dehydrogenase subunit delta: Bamb_0894; formate dehydrogenase subunit gamma: Bamb_0897, Bamb_3379.
  D-Gluconic acid => 6-Phospho-D-gluconate. ATP + D-Gluconic acid <=> ADP + 6-Phospho-D-gluconate (R01737, EC 2.7.1.12). Catalysed by gluconokinase: Bamb_0558.
  Formaldehyde => Formate. S-Formylglutathione + H2O <=> Formate + Glutathione (R00527, EC 3.1.2.12). Catalysed by S-formylglutathione hydrolase: Bamb_2651.
  Formaldehyde => Formate. Formaldehyde + NAD+ + H2O <=> Formate + NADH + H+ (R00604, EC 1.2.1.46). Catalysed by glutathione-independent formaldehyde dehydrogenase: Bamb_4502.
  Formaldehyde => Formate. Glutathione + Formaldehyde <=> S-(Hydroxymethyl)glutathione (R06982, EC 4.4.1.22). Catalysed by S-(hydroxymethyl)glutathione synthase: Bamb_5797.
  Formaldehyde => Formate. S-(Hydroxymethyl)glutathione + NAD+ <=> S-Formylglutathione + NADH + H+ (R06983, EC 1.1.1.284). Catalysed by S-(hydroxymethyl)glutathione dehydrogenase / alcohol dehydrogenase: Bamb_6311.

Name of this pathway: Carbon metabolism - Burkholderia ambifaria AMMD
KEGG pathway bam01200
Class: Pathway map

Carbon metabolism is the most basic aspect of life. This map presents an overall view of central carbon metabolism, where the number of carbons is shown for each compound denoted by a circle, excluding a cofactor (CoA, CoM, THF, or THMPT) that is replaced by an asterisk. The map contains carbon utilization pathways of glycolysis (map00010), pentose phosphate pathway (map00030), and citrate cycle (map00020), and six known carbon fixation pathways (map00710 and map00720) as well as some pathways of methane metabolism (map00680). The six carbon fixation pathways are: (1) reductive pentose phosphate cycle (Calvin cycle) in plants and cyanobacteria that perform oxygenic photosynthesis, (2) reductive citrate cycle in photosynthetic green sulfur bacteria and some chemolithoautotrophs, (3) 3-hydroxypropionate bi-cycle in photosynthetic green nonsulfur bacteria, two variants of 4-hydroxybutyrate pathways in Crenarchaeota called (4) hydroxypropionate-hydroxybutyrate cycle and (5) dicarboxylate-hydroxybutyrate cycle, and (6) reductive acetyl-CoA pathway in methanogenic bacteria.

## Modules complete in this genome
  Serine biosynthesis, glycerate-3P => serine (M00020)
  Cysteine biosynthesis, serine => cysteine (M00021)
  Citrate cycle, first carbon oxidation, oxaloacetate => 2-oxoglutarate (M00010)
  Citrate cycle, second carbon oxidation, 2-oxoglutarate => oxaloacetate (M00011)
  Glyoxylate cycle (M00012)
  Glycolysis, core module involving three-carbon compounds (M00002)
  Pentose phosphate pathway (Pentose phosphate cycle) (M00004)
  PRPP biosynthesis, ribose-5P => PRPP (M00005)
  Pentose phosphate pathway, oxidative phase, glucose-6P => ribulose-5P (M00006)
  Pentose phosphate pathway, non-oxidative phase, fructose-6P => ribose-5P (M00007)
  Entner-Doudoroff pathway, glucose-6P => glyceraldehyde-3P + pyruvate (M00008)
  Citrate cycle (TCA cycle, Krebs cycle) (M00009)
  Glycine cleavage system (M00621)
  Phosphate acetyltransferase-acetate kinase pathway, acetyl-CoA => acetate (M00579)
  CAM (Crassulacean acid metabolism), dark (M00168)
  Pyruvate oxidation, pyruvate => acetyl-CoA (M00307)
  CAM (Crassulacean acid metabolism), light (M00169)
  Methylcitrate cycle (M00982)
